iEco1339_MG1655 (laurashub/BMI206IndividualProject): Pyruvate Metabolism
Organism: Escherichia coli str. K-12 substr. MG1655
10 reactions and 42 genes.

- Acetate + ATP ⇌ Acetyl phosphate + ADP in the cytosol. acetate kinase (EC 2.7.2.1), encoded by (tdcD [b3115]) or (ackA [b2296]) or (purT [b1849]).
- Acetyl-CoA + Phosphate ⇌ Acetyl phosphate + Coenzyme A in the cytosol. phosphotransacetylase (EC 2.3.1.8), encoded by (eutD [b2458]) or (pta [b2297]).
- Acetate + ATP + Coenzyme A → Acetyl-CoA + AMP + Diphosphate in the cytosol. acetyl-CoA synthetase (EC 6.2.1.1), encoded by (acs [b4069]) or (patZ [b2584]).
- Acetaldehyde + Coenzyme A + Nicotinamide adenine dinucleotide ⇌ Acetyl-CoA + H+ + Nicotinamide adenine dinucleotide - reduced in the cytosol. acetaldehyde dehydrogenase (acetylating) (EC 1.2.1.10), encoded by (adhE [b1241]) or (mhpF [b0351]) or (eutE [b2455]).
- Ethanol + Nicotinamide adenine dinucleotide ⇌ Acetaldehyde + H+ + Nicotinamide adenine dinucleotide - reduced in the cytosol. alcohol dehydrogenase (ethanol) (EC 1.1.1.1), encoded by (frmA [b0356]) or (adhE [b1241]) or (adhP [b1478]) or (eutG [b2453]).
- D-Lactate + Nicotinamide adenine dinucleotide ⇌ H+ + Nicotinamide adenine dinucleotide - reduced + Pyruvate in the cytosol. D-lactate dehydrogenase (EC 1.1.1.28), encoded by (dld [b2133]) or (ldhA [b1380]).
- Coenzyme A + Pyruvate → Acetyl-CoA + Formate in the cytosol. pyruvate formate lyase, encoded by (pflA [b0902] and pflB [b0903] and grcA [b2579]) or (pflA [b0902] and pflB [b0903]) or (pflA [b0902] and tdcE [b3114]) or (pflD [b3951] and pflC [b3952]) or (ybiW [b0823] and ybiY [b0824]).
- Formate + H+ → CO2 + H2 in the cytosol. Formate-hydrogen lyase, encoded by (hyfA [b2481] and hyfB [b2482] and hyfC [b2483] and hyfD [b2484] and hyfE [b2485] and hyfF [b2486] and hyfG [b2487] and hyfH [b2488] and hyfI [b2489] and hyfJ [b2490] and fdhF [b4079]) or (hycG [b2719] and hycF [b2720] and hycE [b2721] and hycD [b2722] and hycC [b2723] and hycB [b2724] and fdhF [b4079]).
- Coenzyme A + flavodoxin (oxidized) + H+ + Pyruvate → Acetyl-CoA + CO2 + flavodoxin (reduced) in the cytosol. pyruvate flavodoxin oxidoreducatse, encoded by ydbK [b1378].
- H+ + Oxaloacetate → CO2 + Pyruvate in the cytosol. oxaloacetate decarboxylase (EC 4.1.1.3), encoded by eda [b1850].

Genes: adhE, mhpF, eutE, tdcD, ackA, purT, acs, patZ, frmA, adhP, eutG, hyfA, hyfB, hyfC, hyfD, hyfE, hyfF, hyfG, hyfH, hyfI, hyfJ, fdhF, hycG, hycF, hycE, hycD, hycC, hycB, dld, ldhA, eda, pflA, pflB, grcA, tdcE, pflD, pflC, ybiW, ybiY, ydbK, eutD, pta